Metabolic pathways - Mycobacterium tuberculosis variant bovis BCG Tokyo 172 (part 8 of 8)
KEGG pathway mbt01100
Organism: Mycobacterium tuberculosis variant bovis BCG Tokyo 172 (Prokaryotes > Bacteria > Actinomycetota > Mycobacterium)
Derived from the reference map by orthology, which does not show that the pathway is active here.

Further reactions:
* sn-Glycerol 3-phosphate <=> Glycerone phosphate. sn-Glycerol 3-phosphate + NAD+ <=> Glycerone phosphate + NADH + H+ (R00842, EC 1.1.1.94). Catalysed by glycerol-3-phosphate dehydrogenase (NAD(P)+): gpdA1 (JTY_0579), gpsA (JTY_2998).
* sn-Glycerol 3-phosphate <=> Glycerone phosphate. sn-Glycerol 3-phosphate + NADP+ <=> Glycerone phosphate + NADPH + H+ (R00844, EC 1.1.1.94). Catalysed by glycerol-3-phosphate dehydrogenase (NAD(P)+): gpdA1, gpsA.
* sn-Glycerol 3-phosphate <=> Glycerol. ATP + Glycerol <=> ADP + sn-Glycerol 3-phosphate (R00847, EC 2.7.1.30). Catalysed by glycerol kinase: glpK (JTY_3756).
* sn-Glycerol 3-phosphate <=> Glycerone phosphate. sn-Glycerol 3-phosphate + FAD <=> Glycerone phosphate + FADH2 (R00848, EC 1.1.5.3). Catalysed by glycerol-3-phosphate dehydrogenase: glpD1 (JTY_2261), glpD2_1 (JTY_3327), glpD2_2 (JTY_3347), glpD2_3 (JTY_3367).
* Acylglycerone phosphate <=> O-Alkylglycerone phosphate. Acylglycerone phosphate + Long-chain alcohol <=> O-Alkylglycerone phosphate + Long-chain acid anion (R04311, EC 2.5.1.26). Catalysed by alkyldihydroxyacetonephosphate synthase: JTY_2263, agpS (JTY_3127).
* 1,2-Diacyl-sn-glycerol <=> Phosphatidate. ATP + 1,2-Diacyl-sn-glycerol <=> ADP + Phosphatidate (R02240, EC 2.7.1.107). Catalysed by diacylglycerol kinase (ATP): JTY_2264.
* N-Acetyl-D-glucosamine 6-phosphate <=> D-Glucosamine 6-phosphate. N-Acetyl-D-glucosamine 6-phosphate + H2O <=> D-Glucosamine 6-phosphate + Acetate (R02059, EC 3.5.1.25). Catalysed by N-acetylglucosamine-6-phosphate deacetylase: nagA (JTY_3402).
* cis-4-Hydroxy-D-proline <=> 1-Pyrroline-4-hydroxy-2-carboxylate. cis-4-Hydroxy-D-proline + Oxygen <=> 1-Pyrroline-4-hydroxy-2-carboxylate + Hydrogen peroxide (R04221, EC 1.4.3.3). Catalysed by D-amino-acid oxidase: aao.
* CDP-diacylglycerol <=> Phosphatidylglycerophosphate. CDP-diacylglycerol + sn-Glycerol 3-phosphate <=> CMP + Phosphatidylglycerophosphate (R01801, EC 2.7.8.5). Catalysed by CDP-diacylglycerol---glycerol-3-phosphate 3-phosphatidyltransferase: pgsA3 (JTY_2756).
* CDP-diacylglycerol + Phosphatidylglycerol <=> Cardiolipin. Phosphatidylglycerol + CDP-diacylglycerol <=> Cardiolipin + CMP (R02030, EC 2.7.8.41). Catalysed by cardiolipin synthase (CMP-forming): pgsA2 (JTY_1841).
* D-Glucose 6-phosphate <=> D-Glucose. ATP + D-Glucose <=> ADP + D-Glucose 6-phosphate (R00299, EC 2.7.1.2). Catalysed by glucokinase: JTY_0669.
* D-Glucose 6-phosphate <=> D-Fructose 6-phosphate (R00771, EC 5.3.1.9). Catalysed by glucose-6-phosphate isomerase: pgi.
* D-Glucose 6-phosphate <=> 1D-myo-Inositol 3-phosphate (R07324, EC 5.5.1.4). Catalysed by myo-inositol-1-phosphate synthase: ino1 (JTY_0047).
* D-Ornithine <=> 5-Amino-2-oxopentanoic acid. D-Ornithine + H2O + Oxygen <=> 5-Amino-2-oxopentanoic acid + Ammonia + Hydrogen peroxide (R02457, EC 1.4.3.3). Catalysed by D-amino-acid oxidase: aao.
* Glutathione <=> Cys-Gly. Glutathione + H2O <=> Cys-Gly + L-Glutamate (R00494, EC 3.4.19.13). Catalysed by gamma-glutamyltranspeptidase / glutathione hydrolase: ggtA (JTY_0795), ggtB (JTY_2402).
* Cys-Gly <=> Glycine + L-Cysteine. Cys-Gly + H2O <=> L-Cysteine + Glycine (R00899, EC 3.4.11.1, 3.4.11.2). Catalysed by leucyl aminopeptidase: pepB (JTY_2223); aminopeptidase N: pepN (JTY_2481).
* Glutathione <=> (5-L-Glutamyl)-L-amino acid. Glutathione + L-Amino acid <=> Cys-Gly + (5-L-Glutamyl)-L-amino acid (R01262, EC 2.3.2.2). Catalysed by gamma-glutamyltranspeptidase / glutathione hydrolase: ggtA, ggtB.
* R-S-Glutathione <=> R-S-Cysteinylglycine. R-S-Glutathione + H2O <=> R-S-Cysteinylglycine + L-Glutamate (R03916, EC 2.3.2.2). Catalysed by gamma-glutamyltranspeptidase / glutathione hydrolase: ggtA, ggtB.
* R-S-Cysteinylglycine <=> S-Substituted L-cysteine. R-S-Cysteinylglycine + H2O <=> S-Substituted L-cysteine + Glycine (R04951, EC 3.4.11.1, 3.4.11.2). Catalysed by leucyl aminopeptidase: pepB; aminopeptidase N: pepN.
* L-Fuculose 1-phosphate <=> Glycerone phosphate. L-Fuculose 1-phosphate <=> Glycerone phosphate + (S)-Lactaldehyde (R02262, EC 4.1.2.17). Catalysed by L-fuculose-phosphate aldolase: fucA.
* Nitroalkane <=> Nitrite. Ethylnitronate + Oxygen + Reduced FMN <=> Acetaldehyde + Nitrite + FMN + H2O (R00025, EC 1.13.12.16). Catalysed by nitronate monooxygenase: JTY_0021, JTY_2793.
* Peptide <=> L-Proline. Peptide + H2O <=> L-Proline + Peptide (R00135, EC 3.4.11.5). Catalysed by proline iminopeptidase: pip (JTY_0862).
* L-Asparagine <=> L-Aspartate. L-Asparagine + H2O <=> L-Aspartate + Ammonia (R00485, EC 3.5.1.1). Catalysed by L-asparaginase: ansA (JTY_1565).
* L-Asparagine <=> L-Aspartate. ATP + L-Aspartate + L-Glutamine + H2O <=> AMP + Diphosphate + L-Asparagine + L-Glutamate (R00578, EC 6.3.5.4). Catalysed by asparagine synthase (glutamine-hydrolysing): asnB (JTY_2211).
* ITP <=> IMP. ITP + H2O <=> IMP + Diphosphate (R00720, EC 3.6.1.66). Catalysed by XTP/dITP diphosphohydrolase: JTY_1377; nucleoside triphosphate diphosphatase: JTY_1050.
* ITP <=> IDP. ATP + IDP <=> ADP + ITP (R00722, EC 2.7.4.6). Catalysed by nucleoside-diphosphate kinase: ndkA.
* Ethanol <=> Acetaldehyde. Ethanol + NADP+ <=> Acetaldehyde + NADPH + H+ (R00746, EC 1.1.1.2). Catalysed by alcohol dehydrogenase (NADP+): adhC (JTY_3064).
* Ethanol <=> Acetaldehyde. Ethanol + NAD+ <=> Acetaldehyde + NADH + H+ (R00754, EC 1.1.1.1). Catalysed by alcohol dehydrogenase: adh; S-(hydroxymethyl)glutathione dehydrogenase / alcohol dehydrogenase: adhB; alcohol dehydrogenase, propanol-preferring: adhA.
* D-Ribose <=> D-Ribose 5-phosphate. ATP + D-Ribose <=> ADP + D-Ribose 5-phosphate (R01051, EC 2.7.1.15). Catalysed by ribokinase: rbsK (JTY_2449).
* Butanal <=> Butanoyl-CoA. Butanal + CoA + NAD+ <=> Butanoyl-CoA + NADH + H+ (R01172, EC 1.2.1.10). Catalysed by acetaldehyde dehydrogenase: JTY_3600.
* O-Acetyl-L-homoserine <=> L-Homocysteine. O-Acetyl-L-homoserine + Hydrogen sulfide <=> L-Homocysteine + Acetate (R01287, EC 2.5.1.49). Catalysed by O-acetylhomoserine (thiol)-lyase: metC.
* Cob(I)alamin <=> Cobamide coenzyme. ATP + Cob(I)alamin <=> Triphosphate + Cobamide coenzyme (R01492, EC 2.5.1.17). Catalysed by cob(I)alamin adenosyltransferase: JTY_1349; cob(I)alamin adenosyltransferase: cobO.
* Pyridoxal <=> Pyridoxamine. Pyridoxamine + H2O + Oxygen <=> Pyridoxal + Ammonia + Hydrogen peroxide (R01710, EC 1.4.3.5). Catalysed by pyridoxamine 5'-phosphate oxidase: pdxH.
* Pyridoxal <=> Pyridoxine. Pyridoxine + Oxygen <=> Pyridoxal + Hydrogen peroxide (R01711, EC 1.4.3.5). Catalysed by pyridoxamine 5'-phosphate oxidase: pdxH.
* (R)-S-Lactoylglutathione <=> (R)-Lactate. (R)-S-Lactoylglutathione + H2O <=> Glutathione + (R)-Lactate (R01736, EC 3.1.2.6). Catalysed by hydroxyacylglutathione hydrolase: JTY_2598.
* O-Acetyl-L-homoserine <=> L-Homoserine. Acetyl-CoA + L-Homoserine <=> CoA + O-Acetyl-L-homoserine (R01776, EC 2.3.1.31). Catalysed by homoserine O-acetyltransferase/O-succinyltransferase: metX.
* O-Acetyl-L-homoserine <=> L-Homocysteine. O-Acetyl-L-homoserine + Thiosulfate + Thioredoxin + H+ <=> L-Homocysteine + Sulfite + Thioredoxin disulfide + Acetate (R02026). Catalysed by cystathionine gamma-synthase: metB; O-acetylhomoserine (thiol)-lyase: metC.
* Imidazole-4-acetaldehyde <=> Imidazole-4-acetate. Imidazole-4-acetaldehyde + NAD+ + H2O <=> Imidazole-4-acetate + NADH + H+ (R04065, EC 1.2.1.3). Catalysed by aldehyde dehydrogenase (NAD+): JTY_0153, JTY_0228, aldA.
* N-Methylhistamine <=> Methylimidazole acetaldehyde. N-Methylhistamine + H2O + Oxygen <=> Methylimidazole acetaldehyde + Ammonia + Hydrogen peroxide (R04674, EC 1.4.3.4). Catalysed by monoamine oxidase: aofH.
* Nicotinamide-beta-riboside <=> Nicotinamide. Nicotinamide-beta-riboside + Orthophosphate <=> Nicotinamide + alpha-D-Ribose 1-phosphate (R02294, EC 2.4.2.1). Catalysed by purine-nucleoside phosphorylase: deoD_1, deoD_2, deoD_3.
* Nicotinamide D-ribonucleotide <=> NAD+. NAD+ + H2O <=> AMP + Nicotinamide D-ribonucleotide (R00103, EC 3.6.1.22, 3.6.1.9). Catalysed by NAD+ diphosphatase: nudC; nucleoside triphosphate diphosphatase: JTY_1050.
* Nicotinamide D-ribonucleotide <=> NAD+. ATP + Nicotinamide D-ribonucleotide <=> Diphosphate + NAD+ (R00137, EC 2.7.7.1, 2.7.7.18). Catalysed by nicotinate-nucleotide adenylyltransferase: nadD; HTH-type transcriptional regulator, transcriptional repressor of NAD biosynthesis genes: nadR.
* Nicotinamide-beta-riboside <=> Nicotinamide D-ribonucleotide. ATP + Nicotinamide-beta-riboside <=> ADP + Nicotinamide D-ribonucleotide (R02324, EC 2.7.1.22). Catalysed by HTH-type transcriptional regulator, transcriptional repressor of NAD biosynthesis genes: nadR.
* Deoxycytidine <=> Deoxyuridine. Deoxycytidine + H2O <=> Deoxyuridine + Ammonia (R02485, EC 3.5.4.5). Catalysed by cytidine deaminase: cdd_1, cdd_2, cdd_3.
* Deoxyuridine <=> Uracil. Deoxyuridine + Orthophosphate <=> Uracil + 2-Deoxy-D-ribose 1-phosphate (R02484, EC 2.4.2.4, 2.4.2.1). Catalysed by thymidine phosphorylase: deoA_1, deoA_2, deoA_3; purine-nucleoside phosphorylase: deoD_1, deoD_2, deoD_3.
* beta-D-Fructose 6-phosphate <=> alpha-D-Glucose 6-phosphate. alpha-D-Glucose 6-phosphate <=> beta-D-Fructose 6-phosphate (R02740, EC 5.3.1.9). Catalysed by glucose-6-phosphate isomerase: pgi.
* 2-Deoxy-D-ribose 5-phosphate <=> D-Glyceraldehyde 3-phosphate. 2-Deoxy-D-ribose 5-phosphate <=> D-Glyceraldehyde 3-phosphate + Acetaldehyde (R01066, EC 4.1.2.4). Catalysed by deoxyribose-phosphate aldolase: deoC (JTY_0489).
* 2-Deoxy-D-ribose 5-phosphate <=> Deoxyribose. 2-Deoxy-D-ribose 5-phosphate + ADP <=> Deoxyribose + ATP (R02750, EC 2.7.1.15). Catalysed by ribokinase: rbsK.
* 3-Oxoacyl-[acyl-carrier protein] <=> (3R)-3-Hydroxyacyl-[acyl-carrier protein]. (3R)-3-Hydroxyacyl-[acyl-carrier protein] + NADP+ <=> 3-Oxoacyl-[acyl-carrier protein] + NADPH + H+ (R02767, EC 1.1.1.100). Catalysed by 3-oxoacyl-[acyl-carrier protein] reductase: fabG4, fabG, JTY_3624.
* UDP-N-acetylmuramoyl-L-alanine <=> UDP-N-acetylmuramoyl-L-alanyl-D-glutamate. ATP + UDP-N-acetylmuramoyl-L-alanine + D-Glutamate <=> ADP + Orthophosphate + UDP-N-acetylmuramoyl-L-alanyl-D-glutamate (R02783, EC 6.3.2.9). Catalysed by UDP-N-acetylmuramoylalanine--D-glutamate ligase: murD (JTY_2166).
* UDP-N-acetylmuramoyl-L-alanyl-gamma-D-glutamyl-L-lysine <=> UDPMurNAc(oyl-L-Ala-D-gamma-Glu-L-Lys-D-Ala-D-Ala). ATP + UDP-N-acetylmuramoyl-L-alanyl-gamma-D-glutamyl-L-lysine + D-Alanyl-D-alanine <=> ADP + Orthophosphate + UDPMurNAc(oyl-L-Ala-D-gamma-Glu-L-Lys-D-Ala-D-Ala) (R04573, EC 6.3.2.10). Catalysed by UDP-N-acetylmuramoyl-tripeptide--D-alanyl-D-alanine ligase: murF.
* UDPMurNAc(oyl-L-Ala-D-gamma-Glu-L-Lys-D-Ala-D-Ala) <=> MurAc(oyl-L-Ala-D-gamma-Glu-L-Lys-D-Ala-D-Ala)-diphospho-undecaprenol. UDPMurNAc(oyl-L-Ala-D-gamma-Glu-L-Lys-D-Ala-D-Ala) + di-trans,poly-cis-Undecaprenyl phosphate <=> UMP + MurAc(oyl-L-Ala-D-gamma-Glu-L-Lys-D-Ala-D-Ala)-diphospho-undecaprenol (R05629, EC 2.7.8.13). Catalysed by phospho-N-acetylmuramoyl-pentapeptide-transferase: mraY.
* MurAc(oyl-L-Ala-D-gamma-Glu-L-Lys-D-Ala-D-Ala)-diphospho-undecaprenol <=> Undecaprenyl-diphospho-N-acetylmuramoyl-(N-acetylglucosamine)-L-alanyl-gamma-D-glutamyl-L-lysyl-D-alanyl-D-alanine. MurAc(oyl-L-Ala-D-gamma-Glu-L-Lys-D-Ala-D-Ala)-diphospho-undecaprenol + UDP-N-acetyl-alpha-D-glucosamine <=> Undecaprenyl-diphospho-N-acetylmuramoyl-(N-acetylglucosamine)-L-alanyl-gamma-D-glutamyl-L-lysyl-D-alanyl-D-alanine + UDP (R05662, EC 2.4.1.227). Catalysed by UDP-N-acetylglucosamine--N-acetylmuramyl-(pentapeptide) pyrophosphoryl-undecaprenol N-acetylglucosamine transferase: murG.
* Undecaprenyl-diphospho-N-acetylmuramoyl-(N-acetylglucosamine)-L-alanyl-gamma-D-glutamyl-L-lysyl-D-alanyl-D-alanine <=> Undecaprenyl-diphospho-N-acetylmuramoyl-(N-acetylglucosamine)-L-alanyl-D-isoglutaminyl-L-lysyl-D-alanyl-D-alanine. ATP + Undecaprenyl-diphospho-N-acetylmuramoyl-(N-acetylglucosamine)-L-alanyl-gamma-D-glutamyl-L-lysyl-D-alanyl-D-alanine + Ammonia <=> ADP + Orthophosphate + Undecaprenyl-diphospho-N-acetylmuramoyl-(N-acetylglucosamine)-L-alanyl-D-isoglutaminyl-L-lysyl-D-alanyl-D-alanine (R05030, EC 6.3.5.13). Catalysed by lipid II isoglutaminyl synthase (glutamine-hydrolysing): cobQ2 (JTY_3775); lipid II isoglutaminyl synthase (glutamine-hydrolysing): JTY_3774.
* XTP <=> Xanthosine 5'-phosphate. XTP + H2O <=> Xanthosine 5'-phosphate + Diphosphate (R02720, EC 3.6.1.66). Catalysed by XTP/dITP diphosphohydrolase: JTY_1377.
* 5-Hydroxyindoleacetaldehyde <=> Serotonin. Serotonin + H2O + Oxygen <=> 5-Hydroxyindoleacetaldehyde + Ammonia + Hydrogen peroxide (R02908, EC 1.4.3.4). Catalysed by monoamine oxidase: aofH.
* Pantetheine <=> Pantetheine 4'-phosphate. ATP + Pantetheine <=> ADP + Pantetheine 4'-phosphate (R02971, EC 2.7.1.33). Catalysed by type I pantothenate kinase: coaA; type III pantothenate kinase: JTY_3665.
* UDP-N-acetylmuramoyl-L-alanine <=> UDP-N-acetylmuramate. ATP + UDP-N-acetylmuramate + L-Alanine <=> ADP + Orthophosphate + UDP-N-acetylmuramoyl-L-alanine (R03193, EC 6.3.2.8). Catalysed by UDP-N-acetylmuramate--alanine ligase: murC (JTY_2163).
* O-Acetyl-L-homoserine <=> L-Cystathionine. O-Acetyl-L-homoserine + L-Cysteine <=> L-Cystathionine + Acetate (R03217, EC 2.5.1.48). Catalysed by cystathionine gamma-synthase: metB.
* 4-Trimethylammoniobutanal <=> 4-Trimethylammoniobutanoate. 4-Trimethylammoniobutanal + NAD+ + H2O <=> 4-Trimethylammoniobutanoate + NADH + H+ (R03283, EC 1.2.1.3). Catalysed by aldehyde dehydrogenase (NAD+): JTY_0153, JTY_0228, aldA.
* 2-Carboxy-2,5-dihydro-5-oxofuran-2-acetate <=> 2-Oxo-2,3-dihydrofuran-5-acetate. 2-Carboxy-2,5-dihydro-5-oxofuran-2-acetate <=> 2-Oxo-2,3-dihydrofuran-5-acetate + CO2 (R03470, EC 4.1.1.44). Catalysed by 4-carboxymuconolactone decarboxylase: JTY_0793.
* Carbamate <=> Carbamoyl phosphate. ATP + Carbamate <=> ADP + Carbamoyl phosphate (R01395, EC 6.3.5.5). Catalysed by carbamoyl-phosphate synthase large subunit: carB; carbamoyl-phosphate synthase small subunit: carA.
* D-Allose 6-phosphate <=> D-Allulose 6-phosphate (R09030, EC 5.3.1.6). Catalysed by ribose 5-phosphate isomerase B: rpiB.
* L-Selenocysteine <=> L-Alanine + Hydrogen selenide. L-Selenocysteine + Reduced acceptor <=> Hydrogen selenide + L-Alanine + Acceptor (R03599, EC 4.4.1.16). Catalysed by cysteine desulfurase / selenocysteine lyase: csd (JTY_1500).
* Aminoacetone <=> Methylglyoxal. Aminoacetone + H2O + Oxygen <=> Methylglyoxal + Ammonia + Hydrogen peroxide (R02529, EC 1.4.3.4). Catalysed by monoamine oxidase: aofH.
* Glutaminyl-tRNA <=> L-Glutamyl-tRNA(Gln). Glutaminyl-tRNA + L-Glutamate + Orthophosphate + ADP <=> L-Glutamyl-tRNA(Gln) + L-Glutamine + ATP + H2O (R03905, EC 6.3.5.7). Catalysed by aspartyl-tRNA(Asn)/glutamyl-tRNA(Gln) amidotransferase subunit A: gatA (JTY_3028); aspartyl-tRNA(Asn)/glutamyl-tRNA(Gln) amidotransferase subunit B: gatB (JTY_3026); aspartyl-tRNA(Asn)/glutamyl-tRNA(Gln) amidotransferase subunit C: gatC (JTY_3029).
* 3-Hydroxyisovaleryl-CoA <=> 3-Methylcrotonyl-CoA. 3-Hydroxyisovaleryl-CoA <=> 3-Methylcrotonyl-CoA + H2O (R04137, EC 4.2.1.17). Catalysed by enoyl-CoA hydratase: echA8, echA12, echA14, echA17; 3-hydroxyacyl-CoA dehydrogenase / enoyl-CoA hydratase / 3-hydroxybutyryl-CoA epimerase: fadB.
* (2S,3S)-3-Hydroxy-2-methylbutanoyl-CoA <=> 2-Methylacetoacetyl-CoA. (2S,3S)-3-Hydroxy-2-methylbutanoyl-CoA + NAD+ <=> 2-Methylacetoacetyl-CoA + NADH + H+ (R04203, EC 1.1.1.35). Catalysed by 3-hydroxyacyl-CoA dehydrogenase / enoyl-CoA hydratase / 3-hydroxybutyryl-CoA epimerase: fadB.
* (2S,3S)-3-Hydroxy-2-methylbutanoyl-CoA <=> 2-Methylbut-2-enoyl-CoA. (2S,3S)-3-Hydroxy-2-methylbutanoyl-CoA <=> 2-Methylbut-2-enoyl-CoA + H2O (R04204, EC 4.2.1.17). Catalysed by enoyl-CoA hydratase: echA8, echA12, echA14, echA17; 3-hydroxyacyl-CoA dehydrogenase / enoyl-CoA hydratase / 3-hydroxybutyryl-CoA epimerase: fadB.
* 2-Methylbut-2-enoyl-CoA <=> (S)-2-Methylbutanoyl-CoA. (S)-2-Methylbutanoyl-CoA + Acceptor <=> 2-Methylbut-2-enoyl-CoA + Reduced acceptor (R03172, EC 1.3.8.5, 1.3.8.7). Catalysed by acyl-CoA dehydrogenase: fadE1, fadE2, fadE4, fadE13, fadE23; short-chain 2-methylacyl-CoA dehydrogenase: fadE19.
* O-1-Alk-1-enyl-2-acyl-sn-glycero-3-phosphoethanolamine <=> 1-Alkenyl-2-acylglycerol. O-1-Alk-1-enyl-2-acyl-sn-glycero-3-phosphoethanolamine + H2O <=> 1-Alkenyl-2-acylglycerol + Ethanolamine phosphate (R07381, EC 3.1.4.3). Catalysed by phospholipase C: plcD.
* Cortolone <=> Tetrahydrocortisone. Cortolone + NAD+ <=> Tetrahydrocortisone + NADH + H+ (R04831, EC 1.1.1.53). Catalysed by 3alpha(or 20beta)-hydroxysteroid dehydrogenase: fabG3 (JTY_2014).
* Cortol <=> Urocortisol. Cortol + NAD+ <=> Urocortisol + NADH + H+ (R04834, EC 1.1.1.53). Catalysed by 3alpha(or 20beta)-hydroxysteroid dehydrogenase: fabG3.
* Pregnanediol <=> Pregnanolone. Pregnanediol + NAD+ <=> Pregnanolone + NADH + H+ (R04847, EC 1.1.1.53). Catalysed by 3alpha(or 20beta)-hydroxysteroid dehydrogenase: fabG3.
* Phenylpropanoate <=> cis-3-(Carboxy-ethyl)-3,5-cyclo-hexadiene-1,2-diol. Phenylpropanoate + Oxygen + NADH + H+ <=> cis-3-(Carboxy-ethyl)-3,5-cyclo-hexadiene-1,2-diol + NAD+ (R06782, EC 1.14.12.19). Catalysed by 3-phenylpropionate/trans-cinnamate dioxygenase ferredoxin reductase component: JTY_1889.
* 5-Hydroxyindoleacetaldehyde <=> 5-Hydroxyindoleacetate. 5-Hydroxyindoleacetaldehyde + NAD+ + H2O <=> 5-Hydroxyindoleacetate + H+ + NADH (R04903, EC 1.2.1.3). Catalysed by aldehyde dehydrogenase (NAD+): JTY_0153, JTY_0228, aldA.
* 5-Hydroxykynurenamine <=> 4,6-Dihydroxyquinoline. 5-Hydroxykynurenamine + H2O + Oxygen <=> 4,6-Dihydroxyquinoline + Ammonia + Hydrogen peroxide + H2O (R04908, EC 1.4.3.4). Catalysed by monoamine oxidase: aofH.
* L-Selenocysteine <=> L-Selenocystathionine. O-Phosphorylhomoserine + L-Selenocysteine <=> L-Selenocystathionine + Orthophosphate (R04944, EC 2.5.1.48). Catalysed by cystathionine gamma-synthase: metB.
* L-Selenocystathionine <=> Selenohomocysteine. L-Selenocystathionine + H2O <=> Selenohomocysteine + Ammonia + Pyruvate (R04941, EC 4.4.1.13). Catalysed by cysteine-S-conjugate beta-lyase: JTY_0077, JTY_2304.
* Selenohomocysteine <=> L-Selenomethionine. Selenohomocysteine + 5-Methyltetrahydropteroyltri-L-glutamate <=> L-Selenomethionine + Tetrahydropteroyltri-L-glutamate (R09365, EC 2.1.1.13, 2.1.1.14). Catalysed by 5-methyltetrahydrofolate--homocysteine methyltransferase: metH; 5-methyltetrahydropteroyltriglutamate--homocysteine methyltransferase: metE.
* L-Selenomethionine <=> Selenomethionyl-tRNA(Met). ATP + L-Selenomethionine + tRNA(Met) <=> AMP + Diphosphate + Selenomethionyl-tRNA(Met) (R04773, EC 6.1.1.10). Catalysed by methionyl-tRNA synthetase: metS (JTY_1036).
* L-Selenocysteine <=> L-Selenocystathionine. O-Succinyl-L-homoserine + L-Selenocysteine <=> L-Selenocystathionine + Succinate (R04946, EC 2.5.1.48). Catalysed by cystathionine gamma-synthase: metB.
* trans-3-Chloroacrylic acid <=> trans-3-Chloroallyl aldehyde. trans-3-Chloroallyl aldehyde + H2O <=> trans-3-Chloroacrylic acid + 2 H+ (R05237, EC 1.2.1.3). Catalysed by aldehyde dehydrogenase (NAD+): JTY_0153, JTY_0228, aldA.
* trans-3-Chloroallyl aldehyde <=> trans-3-Chloro-2-propene-1-ol. trans-3-Chloro-2-propene-1-ol + NAD+ <=> trans-3-Chloroallyl aldehyde + NADH + H+ (R05233, EC 1.1.1.1). Catalysed by alcohol dehydrogenase: adh; S-(hydroxymethyl)glutathione dehydrogenase / alcohol dehydrogenase: adhB; alcohol dehydrogenase, propanol-preferring: adhA.
* trans-3-Chloro-2-propene-1-ol <=> trans-1,3-Dichloropropene. trans-1,3-Dichloropropene + H2O <=> trans-3-Chloro-2-propene-1-ol + Hydrochloric acid (R05367, EC 3.8.1.5). Catalysed by haloalkane dehalogenase: JTY_1852, JTY_2306, dhaA (JTY_2596).
* cis-3-Chloroacrylic acid <=> cis-3-Chloroallyl aldehyde. cis-3-Chloroallyl aldehyde + H2O <=> cis-3-Chloroacrylic acid + 2 H+ (R05238, EC 1.2.1.3). Catalysed by aldehyde dehydrogenase (NAD+): JTY_0153, JTY_0228, aldA.
* cis-3-Chloroallyl aldehyde <=> cis-3-Chloro-2-propene-1-ol. cis-3-Chloro-2-propene-1-ol + NAD+ <=> cis-3-Chloroallyl aldehyde + NADH + H+ (R05234, EC 1.1.1.1). Catalysed by alcohol dehydrogenase: adh; S-(hydroxymethyl)glutathione dehydrogenase / alcohol dehydrogenase: adhB; alcohol dehydrogenase, propanol-preferring: adhA.
* cis-3-Chloro-2-propene-1-ol <=> cis-1,3-Dichloropropene. cis-1,3-Dichloropropene + H2O <=> cis-3-Chloro-2-propene-1-ol + Hydrochloric acid (R05368, EC 3.8.1.5). Catalysed by haloalkane dehalogenase: JTY_1852, JTY_2306, dhaA.
* Chloroacetic acid <=> Chloroacetaldehyde. Chloroacetaldehyde + NAD+ + H2O <=> Chloroacetic acid + NADH + H+ (R05286, EC 1.2.1.3). Catalysed by aldehyde dehydrogenase (NAD+): JTY_0153, JTY_0228, aldA.
* 2-Chloroethanol <=> 1,2-Dichloroethane. 1,2-Dichloroethane + H2O <=> 2-Chloroethanol + Hydrochloric acid (R05284, EC 3.8.1.5). Catalysed by haloalkane dehalogenase: JTY_1852, JTY_2306, dhaA.
* cis-2-Chloro-4-carboxymethylenebut-2-en-1,4-olide <=> 2-Chloromaleylacetate. cis-2-Chloro-4-carboxymethylenebut-2-en-1,4-olide + H2O <=> 2-Chloromaleylacetate (R05511, EC 3.1.1.45). Catalysed by carboxymethylenebutenolidase: JTY_2068.
* Cobalt-precorrin 3 <=> Cobalt-precorrin 4. Cobalt-precorrin 3 + S-Adenosyl-L-methionine <=> Cobalt-precorrin 4 + S-Adenosyl-L-homocysteine (R05809, EC 2.1.1.131). Catalysed by precorrin-2 C20-methyltransferase / precorrin-3B C17-methyltransferase: cobI.
* 4-Fluoromuconolactone <=> 2-Maleylacetate. 4-Fluoromuconolactone + H2O <=> 2-Maleylacetate + Hydrofluoric acid (R08121, EC 3.1.1.45). Catalysed by carboxymethylenebutenolidase: JTY_2068.
* Linamarin <=> Acetone cyanohydrin. Linamarin + H2O <=> Acetone cyanohydrin + beta-D-Glucose (R10040, EC 3.2.1.21). Catalysed by beta-glucosidase: bglS.
* Biotin sulfoxide <=> Biotin. Biotin sulfoxide + NADPH + H+ <=> Biotin + NADP+ + H2O (R10127, EC 1.-.-.-). Catalysed by biotin/methionine sulfoxide reductase: bisC (JTY_1478).
* (S)-2-Aminobutanoate <=> 2-Oxobutanoate. (S)-2-Aminobutanoate + 2-Oxoglutarate <=> 2-Oxobutanoate + L-Glutamate (R10991, EC 2.6.1.42). Catalysed by branched-chain amino acid aminotransferase: ilvE.
* (S)-2-Aminobutanoate <=> gamma-L-Glutamyl-L-2-aminobutyrate. ATP + L-Glutamate + (S)-2-Aminobutanoate <=> ADP + Orthophosphate + gamma-L-Glutamyl-L-2-aminobutyrate (R10993, EC 6.3.2.2). Catalysed by glutamate---cysteine ligase: gshA.
* Triacylated phosphatidyl-myo-inositol tetramannoside <=> Triacylated phosphatidyl-myo-inositol pentamannoside. beta-D-Mannosylphosphodecaprenol + Triacylated phosphatidyl-myo-inositol tetramannoside <=> Decaprenol phosphate + Triacylated phosphatidyl-myo-inositol pentamannoside (R11997, EC 2.4.1.-). Catalysed by alpha-1,2-mannosyltransferase: pimE (JTY_1193).
* Daidzin <=> Daidzein. Daidzin + H2O <=> Daidzein + beta-D-Glucose (R13051, EC 3.2.1.21). Catalysed by beta-glucosidase: bglS.
* Acyl-[acyl-carrier protein] + Malonyl-[acyl-carrier protein] <=> 3-Oxoacyl-[acyl-carrier protein] + CO2 + Acyl-carrier protein (R02768, EC 2.3.1.179). Catalysed by 3-oxoacyl-[acyl-carrier-protein] synthase II: pks6a.
* 1,3,4,6-Tetrachloro-1,4-cyclohexadiene + H2O <=> 2,4,5-Trichloro-2,5-cyclohexadiene-1-ol + Hydrochloric acid (R05369, EC 3.8.1.5). Catalysed by haloalkane dehalogenase: JTY_1852, JTY_2306, dhaA.
* 2,4,5-Trichloro-2,5-cyclohexadiene-1-ol + H2O <=> 2,5-Dichloro-2,5-cyclohexadiene-1,4-diol + Hydrochloric acid (R05370, EC 3.8.1.5). Catalysed by haloalkane dehalogenase: JTY_1852, JTY_2306, dhaA.

Other genes on the map:
* JTY_0782: hypothetical protein [K01822; EC 5.3.3.1]
* atpB (JTY_1339): ATP synthase subunit A [K02108]
* atpF (JTY_1341): FOF1 ATP synthase B chain [K02109]
* atpH (JTY_1342): putative ATP synthase delta chain [K02109, K02113]
* atpE (JTY_1340): ATP synthase subunit C [K02110]
* atpA (JTY_1343): FOF1 ATP synthase subunit alpha [K02111; EC 7.1.2.2, 7.2.2.1]
* atpD (JTY_1345): FOF1 ATP synthase subunit beta [K02112; EC 7.1.2.2, 7.2.2.1]
* atpC (JTY_1346): FOF1 ATP synthase subunit epsilon [K02114]
* atpG (JTY_1344): ATP synthase subunit gamma [K02115]
* ctaD (JTY_3062): putative cytochrome c oxidase polypeptide I [K02274; EC 7.1.1.9]
* ctaC (JTY_2210): putative transmembrane cytochrome c oxidase subunit II [K02275; EC 7.1.1.9]
* ctaE (JTY_2203): putative cytochrome c oxidase subunit III [K02276; EC 7.1.1.9]
* pbpB (JTY_2174): putative penicillin-binding membrane protein [K03587; EC 3.4.16.4]
* ndhA (JTY_0399): putative membrane NADH dehydrogenase [K03885; EC 1.6.5.9]
* JTY_1830: putative dehydrogenase [K03885; EC 1.6.5.9]
* ndh (JTY_1874): putative NADH dehydrogenase [K03885; EC 1.6.5.9]
* qcrC (JTY_2204): putative ubiquinol-cytochrome c reductase [K03889; EC 7.1.1.8]
* qcrA (JTY_2205): putative Rieske iron-sulfur protein [K03890; EC 7.1.1.8]
* qcrB (JTY_2206): putative ubiquinol-cytochrome c reductase [K03891; EC 7.1.1.8]
* pbpA (JTY_0016): probable penicillin-binding protein [K05364]
* dacB2 (JTY_2927): putative D-alanyl-D-alanine carboxypeptidase [K07258; EC 3.4.16.4]
* dacB1 (JTY_3400): putative penicillin-binding protein [K07258; EC 3.4.16.4]
* JTY_3686: hypothetical protein [K07259; EC 3.4.16.4, 3.4.21.-]
* JTY_3856: putative transmembrane protein [K13686; EC 2.4.2.46]
* JTY_3869: putative transmembrane protein [K13687; EC 2.4.2.-]
* JTY_1648: hypothetical membrane protein [K14340; EC 2.4.1.-]
* sapM_1 (JTY_3335): putative acid phosphatase [K21302; EC 3.1.3.64]
* sapM_2 (JTY_3355): putative acid phosphatase [K21302; EC 3.1.3.64]
* sapM_3 (JTY_3375): putative acid phosphatase [K21302; EC 3.1.3.64]
* desA3_1 (JTY_3254): putative linoleoyl-CoA desaturase [K22769; EC 1.14.19.-]
* JTY_3255: putative oxidoreductase [K22770]
* JTY_2209: putative transmembrane protein [K27109; EC 7.1.1.9]
* JTY_3292: hypothetical protein [K27775]

Modules complete in this genome:
* Valine/isoleucine biosynthesis, pyruvate => valine / 2-oxobutanoate => isoleucine (M00019)
* Serine biosynthesis, glycerate-3P => serine (M00020)
* Cysteine biosynthesis, serine => cysteine (M00021)
* GABA (gamma-Aminobutyrate) shunt (M00027)
* Fumarate reductase, prokaryotes (M00150)
* C10-C20 isoprenoid biosynthesis, bacteria (M00364)
* C10-C20 isoprenoid biosynthesis, archaea (M00365)
* Histidine biosynthesis, PRPP => histidine (M00026)
* Ornithine biosynthesis, glutamate => ornithine (M00028)
* De novo purine biosynthesis, PRPP + glutamine => IMP (M00048)
* Adenine ribonucleotide biosynthesis, IMP => ADP,ATP (M00049)
* Guanine ribonucleotide biosynthesis, IMP => GDP,GTP (M00050)
* Pyrimidine ribonucleotide biosynthesis, UMP => UDP/UTP,CDP/CTP (M00052)
* Deoxyribonucleotide biosynthesis, ADP/GDP/CDP/UDP => dATP/dGTP/dCTP/dUTP (M00053)
* beta-Oxidation, acyl-CoA synthesis (M00086)
* NADH:quinone oxidoreductase, prokaryotes (M00144)
* Succinate dehydrogenase, prokaryotes (M00149)
* Citrate cycle, first carbon oxidation, oxaloacetate => 2-oxoglutarate (M00010)
* Citrate cycle, second carbon oxidation, 2-oxoglutarate => oxaloacetate (M00011)
* Glyoxylate cycle (M00012)
* Glycolysis, core module involving three-carbon compounds (M00002)
* Gluconeogenesis, oxaloacetate => fructose-6P (M00003)
* Pentose phosphate pathway (Pentose phosphate cycle) (M00004)
* PRPP biosynthesis, ribose-5P => PRPP (M00005)
* Pentose phosphate pathway, oxidative phase, glucose-6P => ribulose-5P (M00006)
* Glycolysis (Embden-Meyerhof pathway), glucose => pyruvate (M00001)
* NAD biosynthesis, aspartate => quinolinate => NAD (M00115)
* Pantothenate biosynthesis, valine/L-aspartate => pantothenate (M00119)
* Pentose phosphate pathway, non-oxidative phase, fructose-6P => ribose-5P (M00007)
* Citrate cycle (TCA cycle, Krebs cycle) (M00009)
* Proline biosynthesis, glutamate => proline (M00015)
* Lysine biosynthesis, succinyl-DAP pathway, aspartate => lysine (M00016)
* Methionine biosynthesis, aspartate => homoserine => methionine (M00017)
* Threonine biosynthesis, aspartate => homoserine => threonine (M00018)
* Coenzyme A biosynthesis, pantothenate => CoA (M00120)
* Cobalamin biosynthesis, cobyrinate a,c-diamide => cobalamin (M00122)
* Biotin biosynthesis, pimeloyl-ACP/CoA => biotin (M00123)
* C5 isoprenoid biosynthesis, non-mevalonate pathway (M00096)
* Acylglycerol degradation (M00098)
* Propanoyl-CoA metabolism, propanoyl-CoA => succinyl-CoA (M00741)
* Assimilatory sulfate reduction, sulfate => H2S (M00176)
* Cytochrome bc1 complex respiratory unit (M00151)
* Cytochrome c oxidase, prokaryotes (M00155)
* UDP-Glc biosynthesis, Glc => UDP-Glc (M00549)
* Glycine cleavage system (M00621)
* UDP-Gal biosynthesis, Gal => UDP-Gal (M00554)
* Dissimilatory nitrate reduction, nitrate => ammonia (M00530)
* Isoleucine biosynthesis, threonine => 2-oxobutanoate => isoleucine (M00570)
* F-type ATPase, prokaryotes and chloroplasts (M00157)
* Phosphate acetyltransferase-acetate kinase pathway, acetyl-CoA => acetate (M00579)
* Leucine biosynthesis, 2-oxoisovalerate => 2-oxoisocaproate (M00432)
* Fatty acid biosynthesis, initiation (M00082)
* Fatty acid biosynthesis, elongation (M00083)
* Pyruvate oxidation, pyruvate => acetyl-CoA (M00307)
* beta-Oxidation (M00087)
* Phosphatidylethanolamine (PE) biosynthesis, PA => PS => PE (M00093)
* Arginine biosynthesis, ornithine => arginine (M00844)
* Siroheme biosynthesis, glutamyl-tRNA => siroheme (M00846)
* dTDP-L-Rha biosynthesis, Glc-1P => dTDP-L-Rha (M00793)
* Glycogen biosynthesis, glucose-1P => glycogen/starch (M00854)
* Lipoic acid biosynthesis, plants and bacteria, octanoyl-ACP => dihydrolipoyl-E2/H (M00881)
* Pyrimidine deoxyribonucleotide biosynthesis, UDP => dTTP (M00938)
* Proline degradation, proline => glutamate (M00970)
* Proline metabolism (M00972)
* Heme biosynthesis, bacteria, glutamyl-tRNA => coproporphyrin III => heme (M00926)
* UDP-GlcNAc biosynthesis, prokaryotes, Fru-6P => UDP-GlcNAc (M00909)
* Pyridoxal phosphate biosynthesis, R5P + glyceraldehyde-3P + glutamine => pyridoxal-P (M00916)
* UDP-MurNAc biosynthesis, Fru-6P => UDP-MurNAc (M00995)
* Ergothioneine biosynthesis, bacteria, histidine => ergothioneine (M01062)
* Ornithine-ammonia cycle (M00978)
* Galactofuranan biosynthesis, decaprenyl phosphate + UDP-GlcNAc (+ dTDP-Rha/UDP-Galf) => GL-5 (M00888)
* Mycolic acid biosynthesis, meromycolic acid + alpha-carboxyacyl-CoA + trehalose => TMM => TDM/mAGP/GMM (M00887)
* UDP-Galf biosynthesis, UDP-Glc => UDP-Galf (M01004)
* Meromycolic acid biosynthesis, initiation and elongation FAS II (KasA) (M00885)
* Methylcitrate cycle (M00982)
* GDP-Man biosynthesis, Fru-6P => GDP-Man (M01000)
* Meromycolic acid biosynthesis, initiation and elongation FAS II (KasA and KasB) (M00886)

Related pathways:
* Glycolysis / Gluconeogenesis; Citrate cycle (TCA cycle); Pentose phosphate pathway; Pentose and glucuronate interconversions; Fructose and mannose metabolism; Galactose metabolism; Ascorbate and aldarate metabolism; Fatty acid biosynthesis; Fatty acid degradation; Steroid biosynthesis; Secondary bile acid biosynthesis; Ubiquinone and other terpenoid-quinone biosynthesis; Oxidative phosphorylation; Arginine biosynthesis; Purine metabolism; Pyrimidine metabolism; Alanine, aspartate and glutamate metabolism; Glycine, serine and threonine metabolism; Monobactam biosynthesis; Cysteine and methionine metabolism; Valine, leucine and isoleucine degradation; Valine, leucine and isoleucine biosynthesis; Lysine biosynthesis; Lysine degradation; Penicillin and cephalosporin biosynthesis; Arginine and proline metabolism; Carbapenem biosynthesis; Histidine metabolism; Tyrosine metabolism; Phenylalanine metabolism; Chlorocyclohexane and chlorobenzene degradation; Benzoate degradation; Fluorobenzoate degradation; Tryptophan metabolism; Phenylalanine, tyrosine and tryptophan biosynthesis; Novobiocin biosynthesis; beta-Alanine metabolism; Taurine and hypotaurine metabolism; Selenocompound metabolism; Cyanoamino acid metabolism; D-Amino acid metabolism; Glutathione metabolism; Starch and sucrose metabolism; Other types of O-glycan biosynthesis; Mannose type O-glycan biosynthesis; Amino sugar and nucleotide sugar metabolism; Streptomycin biosynthesis; Polyketide sugar unit biosynthesis; Acarbose and validamycin biosynthesis; Lipopolysaccharide biosynthesis; O-Antigen nucleotide sugar biosynthesis; O-Antigen repeat unit biosynthesis; Exopolysaccharide biosynthesis; Peptidoglycan biosynthesis; Teichoic acid biosynthesis; Glycerolipid metabolism; Inositol phosphate metabolism; Glycerophospholipid metabolism; Ether lipid metabolism; Lipoarabinomannan (LAM) biosynthesis; Arabinogalactan biosynthesis - Mycobacterium; alpha-Linolenic acid metabolism; Sphingolipid metabolism; Pyruvate metabolism; Dioxin degradation; Xylene degradation; Toluene degradation; Chloroalkane and chloroalkene degradation; Naphthalene degradation; Aminobenzoate degradation; Glyoxylate and dicarboxylate metabolism; Propanoate metabolism; Styrene degradation; Butanoate metabolism; C5-Branched dibasic acid metabolism; One carbon pool by folate; Methane metabolism; Carbon fixation by Calvin cycle; Other carbon fixation pathways; Thiamine metabolism; Riboflavin metabolism; Vitamin B6 metabolism; Nicotinate and nicotinamide metabolism; Pantothenate and CoA biosynthesis; Biotin metabolism; Lipoic acid metabolism; Folate biosynthesis; Porphyrin metabolism; Terpenoid backbone biosynthesis; Limonene degradation; Carotenoid biosynthesis; Pinene, camphor and geraniol degradation; Nitrogen metabolism; Sulfur metabolism; Caprolactam degradation; Degradation of flavonoids; Drug metabolism - other enzymes; Steroid degradation; Biosynthesis of various plant secondary metabolites; Biosynthesis of unsaturated fatty acids; Biosynthesis of siderophore group nonribosomal peptides
